Pathway: Tyrosine metabolism - Enterobacter sp. N18-03635
KEGG pathway enb00350
Organism: Enterobacter sp. N18-03635 (Prokaryotes > Bacteria > Enterobacteria > Enterobacter)
Projected from a reference pathway through KEGG orthologs, so not all of it need apply to this organism.
Class: Metabolism > Amino acid metabolism

Homoprotocatechuate degradation, homoprotocatechuate => 2-oxohept-3-enedioate (module M00533, complete in this genome):
Step 1: 3,4-Dihydroxyphenylacetate <=> 2-Hydroxy-5-carboxymethylmuconate semialdehyde. 3,4-Dihydroxyphenylacetate + Oxygen <=> 2-Hydroxy-5-carboxymethylmuconate semialdehyde (R03303, EC 1.13.11.15). Catalysed by 3,4-dihydroxyphenylacetate 2,3-dioxygenase: hpaD (ELK40_03620).
Step 2: 2-Hydroxy-5-carboxymethylmuconate semialdehyde <=> 5-Carboxymethyl-2-hydroxymuconate. 2-Hydroxy-5-carboxymethylmuconate semialdehyde + NAD+ + H2O <=> 5-Carboxymethyl-2-hydroxymuconate + NADH + H+ (R04418, EC 1.2.1.60). Catalysed by 5-carboxymethyl-2-hydroxymuconic-semialdehyde dehydrogenase: hpaE (ELK40_03625).
Step 3: 5-Carboxymethyl-2-hydroxymuconate <=> 5-Carboxy-2-oxohept-3-enedioate (R04379, EC 5.3.3.10). Catalysed by 5-carboxymethyl-2-hydroxymuconate isomerase: ELK40_03615.
Step 4: 5-Carboxy-2-oxohept-3-enedioate => 2-Hydroxyhepta-2,4-dienedioate. 5-Carboxy-2-oxohept-3-enedioate <=> 2-Hydroxyhepta-2,4-dienedioate + CO2 (R04380, EC 4.1.1.68). Catalysed by 5-oxopent-3-ene-1,2,5-tricarboxylate decarboxylase / 2-hydroxyhepta-2,4-diene-1,7-dioate isomerase: ELK40_03630.
Step 5: 2-Hydroxyhepta-2,4-dienedioate <=> 2-Oxohept-3-enedioate. 2-Oxohept-3-enedioate <=> 2-Hydroxyhepta-2,4-dienedioate (R04134, EC 5.3.3.-). Catalysed by 5-oxopent-3-ene-1,2,5-tricarboxylate decarboxylase / 2-hydroxyhepta-2,4-diene-1,7-dioate isomerase: ELK40_03630.

Further reactions:
* L-Tyrosine <=> 3-(4-Hydroxyphenyl)pyruvate. L-Tyrosine + 2-Oxoglutarate <=> 3-(4-Hydroxyphenyl)pyruvate + L-Glutamate (R00734, EC 2.6.1.1, 2.6.1.57, 2.6.1.9). Catalysed by aspartate aminotransferase: ELK40_08090; histidinol-phosphate aminotransferase: ELK40_14795; aromatic-amino-acid transaminase: ELK40_02300.
* 3,4-Dihydroxyphenylacetaldehyde => 3,4-Dihydroxyphenylacetate. 3,4-Dihydroxyphenylacetaldehyde + NAD+ + H2O <=> 3,4-Dihydroxyphenylacetate + NADH + H+ (R03300, EC 1.2.1.39). Catalysed by phenylacetaldehyde dehydrogenase: ELK40_10610.
* Tyramine => 4-Hydroxyphenylacetaldehyde. Tyramine + H2O + Oxygen <=> 4-Hydroxyphenylacetaldehyde + Ammonia + Hydrogen peroxide (R02382, EC 1.4.3.21). Catalysed by primary-amine oxidase: ELK40_10620.
* 4-Hydroxyphenylacetaldehyde <=> 4-Hydroxyphenylacetate. 4-Hydroxyphenylacetaldehyde + NAD+ + H2O <=> 4-Hydroxyphenylacetate + NADH + H+ (R02695, EC 1.2.1.39). Catalysed by phenylacetaldehyde dehydrogenase: ELK40_10610.
* 4-Hydroxyphenylacetate => 3,4-Dihydroxyphenylacetate. 4-Hydroxyphenylacetate + Oxygen + NADH + H+ <=> 3,4-Dihydroxyphenylacetate + NAD+ + H2O (R02698, EC 1.14.14.9). Catalysed by 4-hydroxyphenylacetate 3-monooxygenase: hpaB (ELK40_03590); flavin reductase (NADH): ELK40_03585.
* 2-Hydroxyhepta-2,4-dienedioate => 2,4-Dihydroxyhept-2-enedioate. 2-Hydroxyhepta-2,4-dienedioate + H2O <=> 2,4-Dihydroxyhept-2-enedioate (R06897, EC 4.2.1.-). Catalysed by 2-oxo-hept-3-ene-1,7-dioate hydratase: hpaH (ELK40_03610).
* 2,4-Dihydroxyhept-2-enedioate => Succinate semialdehyde. Succinate semialdehyde + Pyruvate <=> 2,4-Dihydroxyhept-2-enedioate (R01647, EC 4.1.2.52). Catalysed by 4-hydroxy-2-oxoheptanedioate aldolase: hpaI (ELK40_03605).
* Succinate semialdehyde => Succinate. Succinate semialdehyde + NAD+ + H2O <=> Succinate + NADH + H+ (R00713, EC 1.2.1.16). Catalysed by succinate-semialdehyde dehydrogenase / glutarate-semialdehyde dehydrogenase: ELK40_20320, ELK40_03545.
* Succinate semialdehyde => Succinate. Succinate semialdehyde + NADP+ + H2O <=> Succinate + NADPH + H+ (R00714, EC 1.2.1.16, 1.2.1.79). Catalysed by succinate-semialdehyde dehydrogenase / glutarate-semialdehyde dehydrogenase: ELK40_20320, ELK40_03545.
* 2-Oxohept-3-enedioate => 2,4-Dihydroxyhept-2-enedioate. 2-Oxohept-3-enedioate + H2O <=> 2,4-Dihydroxyhept-2-enedioate (R04132, EC 4.2.1.-). Catalysed by 2-oxo-hept-3-ene-1,7-dioate hydratase: hpaH.
* Dopamine => 3,4-Dihydroxyphenylacetaldehyde. Dopamine + H2O + Oxygen <=> 3,4-Dihydroxyphenylacetaldehyde + Ammonia + Hydrogen peroxide (R04300, EC 1.4.3.21). Catalysed by primary-amine oxidase: ELK40_10620.
* 3-Hydroxyphenylacetate => 3,4-Dihydroxyphenylacetate. 3-Hydroxyphenylacetate + Oxygen + NADH + H+ <=> 3,4-Dihydroxyphenylacetate + NAD+ + H2O (R03299, EC 1.14.14.9). Catalysed by 4-hydroxyphenylacetate 3-monooxygenase: hpaB; flavin reductase (NADH): ELK40_03585.
* 3,4-Dihydroxyphenylethyleneglycol <=> 3,4-Dihydroxymandelaldehyde. 3,4-Dihydroxyphenylethyleneglycol + NAD+ <=> 3,4-Dihydroxymandelaldehyde + NADH + H+ (R04880, EC 1.1.1.1). Catalysed by S-(hydroxymethyl)glutathione dehydrogenase / alcohol dehydrogenase: ELK40_11045; acetaldehyde dehydrogenase / alcohol dehydrogenase: ELK40_13145; alcohol dehydrogenase, propanol-preferring: adhP (ELK40_11830).

Compounds on the reference map, across all species:
Pyruvate; Succinate; L-Tyrosine; Fumarate; Phenol; Acetoacetate; Succinate semialdehyde; 3,4-Dihydroxy-L-phenylalanine; Tyramine; Hydroquinone; Homogentisate; L-Noradrenaline; 2,5-Dihydroxybenzoate; 4-Hydroxyphenylacetate; L-Adrenaline; 4-Coumarate; Dopaquinone; 4-Maleylacetoacetate; 3,5-Diiodo-L-tyrosine; 4-Fumarylacetoacetate; 3,4-Dihydroxyphenylacetate; 3-(4-Hydroxyphenyl)pyruvate; Maleic acid; L-Dopachrome; Thyroxine; Rosmarinate; Maleylpyruvate; N-Methyltyramine; Triiodothyronine; 3-Fumarylpyruvate; 3-Iodo-L-tyrosine; 2-Oxohept-3-enedioate; 4-Chlorophenylacetate; Dopamine; 4-Hydroxyphenylacetaldehyde; (R)-3-(4-Hydroxyphenyl)lactate; 3,4-Dihydroxyphenylacetaldehyde; 3-(3,4-Dihydroxyphenyl)pyruvate; 5-Carboxy-2-oxohept-3-enedioate; 5,6-Dihydroxyindole-2-carboxylate; 5-Carboxymethyl-2-hydroxymuconate; 3-Amino-3-(4-hydroxyphenyl)propanoate; 2-Hydroxy-5-carboxymethylmuconate semialdehyde; 4-(L-Alanin-3-yl)-2-hydroxy-cis,cis-muconate 6-semialdehyde; 5-(L-Alanin-3-yl)-2-hydroxy-cis,cis-muconate 6-semialdehyde; 4-Hydroxyphenylacetyl-CoA; 2-Hydroxy-3-(4-hydroxyphenyl)propenoate; 3,4-Dihydroxyphenylethyleneglycol; 3,4-Dihydroxymandelaldehyde; 5,6-Dihydroxyindole; Indole-5,6-quinone; 3,4-Dihydroxymandelate; 3-Methoxy-4-hydroxyphenylacetaldehyde; Homovanillate; 3-Methoxy-4-hydroxyphenylglycolaldehyde; 3-Methoxy-4-hydroxymandelate; Gentisate aldehyde; 3-Methoxytyramine; L-Metanephrine; L-Normetanephrine; 3-Hydroxyphenylacetate; 3-Methoxy-4-hydroxyphenylethyleneglycol; 4-Hydroxyphenylacetylglutamic acid; p-Hydroxyphenylacetylglycine; 2-Hydroxyhepta-2,4-dienedioate; 2-Carboxy-2,3-dihydro-5,6-dihydroxyindole; 4-Hydroxyphenylethanol; Salidroside; Stizolobate; Stizolobinate; Hordenine; 2,4-Dihydroxyhept-2-enedioate; 3,4-Dihydroxyphenylpropanoate; Cysteinyldopa; Phaeomelanin; Eumelanin; 5,6-Indolequinone-2-carboxylic acid; (R)-3-(3,4-Dihydroxyphenyl)lactate

Modules complete in this genome:
* Homoprotocatechuate degradation, homoprotocatechuate => 2-oxohept-3-enedioate (M00533)

Related pathways:
* Citrate cycle (TCA cycle); Phenylalanine metabolism; Phenylalanine, tyrosine and tryptophan biosynthesis; Pyruvate metabolism; Butanoate metabolism
